De Novo Triacylglycerol Biosynthesis TG(15:0/22:1(13Z)/22:6(4Z,7Z,10Z,13Z,16Z,19Z)) (SMP0089103, PW090122)

Organism: Rattus norvegicus
Category: Metabolic

Reactions
1. NADH + Dihydroxyacetone phosphate + Hydrogen Ion => NAD + Glycerol 3-phosphate; enzyme: Glycerol-3-phosphate dehydrogenase [NAD(+)], cytoplasmic (Gpd1l)
2. Pentadecanoyl-CoA + Glycerol 3-phosphate => Coenzyme A + LPA(15:0/0:0); enzyme: Glycerol-3-phosphate acyltransferase 2, mitochondrial (Gpat2)
3. Transport: LPA(15:0/0:0) [Mitochondrial Outer Membrane] => LPA(15:0/0:0) [Endoplasmic Reticulum Membrane]
4. LPA(15:0/0:0) + Erucoyl-CoA => Coenzyme A + PA(15:0/22:1(13Z)); enzyme: 1-acylglycerol-3-phosphate O-acyltransferase 1
5. PA(15:0/22:1(13Z)) + Water => DG(15:0/22:1(13Z)/0:0) + Phosphate; enzyme: Lipin 2
6. Docosahexaenoyl-CoA + DG(15:0/22:1(13Z)/0:0) => Coenzyme A + TG(15:0/22:1(13Z)/22:6(4Z,7Z,10Z,13Z,16Z,19Z)); enzyme: Diacylglycerol O-acyltransferase (Dgat1)

Linked pathways
Glycolysis via Dihydroxyacetone phosphate

Proteins
Glycerol-3-phosphate dehydrogenase [NAD(+)] (Gpd1l, D3ZAP9); Glycerol-3-phosphate acyltransferase 2, mitochondrial (Gpat2, D3ZI76); 1-acylglycerol-3-phosphate O-acyltransferase 1; Lipin 2; Diacylglycerol O-acyltransferase 1 (Dgat1, Q9ERM3)

Metabolites
Coenzyme A; DG(15:0/22:1(13Z)/0:0); Dihydroxyacetone phosphate; Docosahexaenoyl-CoA; Erucoyl-CoA; Glycerol 3-phosphate; Hydrogen Ion; LPA(15:0/0:0); NAD; NADH; PA(15:0/22:1(13Z)); Pentadecanoyl-CoA; Phosphate; TG(15:0/22:1(13Z)/22:6(4Z,7Z,10Z,13Z,16Z,19Z)); Water

Summary
A triglyceride (TG, triacylglycerol, TAG, or triacylglyceride) is an ester derived from glycerol and three fatty acids. Triglycerides are the main constituents of body fat in humans and other animals, as well as vegetable fat. They are also present in the blood to enable the bidirectional transference of adipose fat and blood glucose from the liver, and are a major component of human skin oils (Wikipedia). De novo biosynthesis of triglycerides is also known as the phosphatidic acid pathway, and it is mainly associated with the liver and adipose tissue. All membrane-localized enzymes are coloured dark green in the image. First, dihydroxyacetone phosphate (or glycerone phosphate) from glycolysis is used by the cytosolic enzyme glycerol-3-phosphate dehydrogenase [NAD(+)] to synthesize sn-glycerol 3-phosphate. Second, the mitochondrial outer membrane enzyme glycerol-3-phosphate acyltransferase esterifies an acyl-group to the sn-1 position of sn-glycerol 3-phosphate to form 1-acyl-sn-glycerol 3-phosphate (lysophosphatidic acid or LPA). The next three steps are localized to the endoplasmic reticulum membrane. The enzyme 1-acyl-sn-glycerol-3-phosphate acyltransferase converts LPA into phosphatidic acid (1,2-diacyl-sn-glycerol 3-phosphate) by esterifying an acyl-group to the sn-2 position of the glycerol backbone. Next, magnesium-dependent phosphatidate phosphatase catalyzes the conversion of phosphatidic acid into diacylglycerol. Last, the enzyme diacylglycerol O-acyltransferase synthesizes triacylglycerol from diacylglycerol and a fatty acyl-CoA.